One subsystem of SRR9219865.asm1 (Gibbons-Lab/2021_microbiome_course_data), a genome-scale metabolic model of an organism or community that the file does not name: 16 reactions and 22 genes.
The model file names no subsystems; reactions are grouped by the subsystem or pathway that their identifiers have in BiGG, VMH, KEGG or MetaCyc, so a group may be only a fragment of its pathway.

- Butanol + Nicotinamide adenine dinucleotide phosphate → Butanal + H+ + Nicotinamide adenine dinucleotide phosphate - reduced in the cytosol. Alcohol dehydrogenase (butanol) NADP depnedent (EC 1.1.1.-, 1.1.1.1, 1.1.1.188, 1.1.1.2, 1.1.1.21), encoded by k141_857_13.
- Butanal + H+ + Nicotinamide adenine dinucleotide - reduced ⇌ 1-Butanol + Nicotinamide adenine dinucleotide in the cytosol. Butanol synthase (EC 1.1.1.-), encoded by k141_1117_12 or k141_126_2 or k141_1371_1 or k141_1383_78 or k141_1487_40 or k141_729_3 or k141_857_13.
- Butanal + H+ + Nicotinamide adenine dinucleotide phosphate - reduced → 1-Butanol + Nicotinamide adenine dinucleotide phosphate in the cytosol. Butanol synthase (NADPH) (EC 1.1.1.-, 1.1.1.1, 1.1.1.188, 1.1.1.2, 1.1.1.21), encoded by k141_1406_11 or k141_857_13.
- (R)-3-Hydroxybutanoate + Nicotinamide adenine dinucleotide ⇌ Acetoacetate + H+ + Nicotinamide adenine dinucleotide - reduced in the cytosol. 3-HYDROXYBUTYRATE-DEHYDROGENASE-RXN (EC 1.1.1.30), encoded by k141_1466_23.
- Butanoyl-CoA + H+ + Nicotinamide adenine dinucleotide phosphate - reduced → Butanal + Coenzyme A + Nicotinamide adenine dinucleotide phosphate in the cytosol. BNOCA, encoded by k141_857_13.
- Butanoyl-CoA + H+ + Nicotinamide adenine dinucleotide - reduced → Butanal + Coenzyme A + Nicotinamide adenine dinucleotide in the cytosol. Butyryl-coA reductase (NADH) (EC 1.2.1.10, 1.2.1.57, 1.2.1.87), encoded by k141_857_13.
- R R 2 3 Butanediol + Nicotinamide adenine dinucleotide ⇌ R Acetoin + H+ + Nicotinamide adenine dinucleotide - reduced in the cytosol. R R  butanediol dehydrogenase (EC 1.1.1.4), encoded by k141_1237_47 or k141_590_83 or k141_822_32 or k141_869_54.
- R Acetoin + Nicotinamide adenine dinucleotide → Diacetyl + H+ + Nicotinamide adenine dinucleotide - reduced in the cytosol. Acetoin dehydrogenase (EC 1.1.1.303), encoded by k141_1383_78 or k141_1466_23.
- Diacetyl + Nicotinamide adenine dinucleotide - reduced + H+ → R Acetoin + Nicotinamide adenine dinucleotide in the cytosol. ACTD_1, encoded by k141_1318_52.
- R Acetoin + Nicotinamide adenine dinucleotide phosphate → Diacetyl + H+ + Nicotinamide adenine dinucleotide phosphate - reduced in the cytosol. Acetoin dehydrogenase, encoded by k141_1383_78 or k141_1466_23.
- Diacetyl + Nicotinamide adenine dinucleotide - reduced + H+ → S-acetoin + Nicotinamide adenine dinucleotide in the cytosol. SAOR, encoded by k141_1318_52.
- Acetaldehyde + Acetyl-CoA + H+ + Nicotinamide adenine dinucleotide - reduced ⇌ S-acetoin + Coenzyme A + Nicotinamide adenine dinucleotide in the cytosol. AAAN, encoded by k141_418_69.
- CO2 + H2O ⇌ H+ + Bicarbonate in the cytosol. HCO3 equilibration reaction (EC 4.2.1.1), encoded by k141_1436_11 or k141_516_11 (can also be spontaneous).
- Hydroxymethylglutaryl CoA → Acetoacetate + Acetyl-CoA in the cytosol. HMGL_2, encoded by k141_1599_75 or k141_392_91 or k141_638_5 or k141_691_78.
- Butanoyl-CoA + Phosphate ⇌ Butanoyl phosphate + Coenzyme A in the cytosol. Phosphate butyryltransferase (EC 2.3.1.19), encoded by k141_691_110.
- 4 H+ + Vinylacetyl-CoA ⇌ Crotonyl-CoA in the cytosol. VACOAI_2, no gene assigned.

Subsystem: Butanoate metabolism